# Efferocytosis - Pseudomonas aeruginosa c7447m
KEGG pathway paec04148
Organism: Pseudomonas aeruginosa c7447m (Prokaryotes > Bacteria > other Gammaproteobacteria > Pseudomonas)
Derived from the reference map by orthology, which does not show that the pathway is active here.
Class: Cellular Processes > Transport and catabolism

[Genes]
- M802_4663: hypothetical protein [K01581; EC 4.1.1.17]
- petA (M802_4574): ubiquinol-cytochrome c reductase, iron-sulfur subunit [K00411; EC 7.1.1.8]
